2-Oxocarboxylic acid metabolism - Eikenella corrodens
KEGG pathway ecor01210
Organism: Eikenella corrodens (Prokaryotes > Bacteria > Betaproteobacteria > Eikenella)
Genes are placed on KEGG's reference pathway by orthology. The organism may not use every step.
Class: Pathway map

2-Oxocarboxylic acids, also called 2-oxo acids and alpha-keto acids, are the most elementary set of metabolites that includes pyruvate (2-oxopropanoate), 2-oxobutanoate, oxaloacetate (2-oxosuccinate) and 2-oxoglutarate. This diagram illustrates the architecture of chain extension and modification reaction modules for 2-oxocarboxylic acids. The chain extension module RM001 is a tricarboxylic pathway where acetyl-CoA derived carbon is used to extend the chain length by one. The chain modification modules RM002 (including RM032) and RM033, together with a reductive amination step (RC00006 or RC00036), generate basic and branched-chain amino acids, respectively. The modification module RM030 is used in the biosynthesis of glucosinolates, a class of plant secondary metabolites, for conversion to oxime followed by addition of thio-glucose moiety. Furthermore, the chain extension from 2-oxoadipate to 2-oxosuberate is followed by coenzyme B biosynthesis in methonogenic archaea.

Valine/isoleucine biosynthesis, pyruvate => valine / 2-oxobutanoate => isoleucine (module M00019, complete in this genome):
1. Pyruvate => (S)-2-Acetolactate. (S)-2-Acetolactate + CO2 <=> 2 Pyruvate (R00226, EC 2.2.1.6). Catalysed by acetolactate synthase I/II/III large subunit: ilvI (SAMEA4412678_1673); acetolactate synthase I/III small subunit: ilvH (SAMEA4412678_1674).
2. (S)-2-Acetolactate <=> 3-Hydroxy-3-methyl-2-oxobutanoic acid (R05071, EC 1.1.1.86). Catalysed by ketol-acid reductoisomerase: ilvC (SAMEA4412678_1254).
3. 3-Hydroxy-3-methyl-2-oxobutanoic acid => (R)-2,3-Dihydroxy-3-methylbutanoate. (R)-2,3-Dihydroxy-3-methylbutanoate + NADP+ <=> 3-Hydroxy-3-methyl-2-oxobutanoic acid + NADPH + H+ (R04440, EC 1.1.1.86). Catalysed by ketol-acid reductoisomerase: ilvC.
* Alternative to steps 2-3: (S)-2-Acetolactate => (R)-2,3-Dihydroxy-3-methylbutanoate. (R)-2,3-Dihydroxy-3-methylbutanoate + NADP+ <=> (S)-2-Acetolactate + NADPH + H+ (R04439, EC 1.1.1.86). Catalysed by ketol-acid reductoisomerase: ilvC.
4. (R)-2,3-Dihydroxy-3-methylbutanoate => 3-Methyl-2-oxobutanoic acid. (R)-2,3-Dihydroxy-3-methylbutanoate <=> 3-Methyl-2-oxobutanoic acid + H2O (R04441, EC 4.2.1.9). Catalysed by dihydroxy-acid dehydratase: ilvD (SAMEA4412678_1431).
5. 3-Methyl-2-oxobutanoic acid <=> L-Valine. L-Valine + 2-Oxoglutarate <=> 3-Methyl-2-oxobutanoic acid + L-Glutamate (R01214, EC 2.6.1.42). Catalysed by branched-chain amino acid aminotransferase: ilvK (SAMEA4412678_2147).
6. New starting compound: 2-Oxobutanoate => (S)-2-Aceto-2-hydroxybutanoate. Pyruvate + 2-Oxobutanoate <=> (S)-2-Aceto-2-hydroxybutanoate + CO2 (R08648, EC 2.2.1.6). Catalysed by acetolactate synthase I/II/III large subunit: ilvI; acetolactate synthase I/III small subunit: ilvH.
7. (S)-2-Aceto-2-hydroxybutanoate <=> (R)-3-Hydroxy-3-methyl-2-oxopentanoate (R05069, EC 1.1.1.86). Catalysed by ketol-acid reductoisomerase: ilvC.
8. (R)-3-Hydroxy-3-methyl-2-oxopentanoate => (R)-2,3-Dihydroxy-3-methylpentanoate. (R)-2,3-Dihydroxy-3-methylpentanoate + NADP+ <=> (R)-3-Hydroxy-3-methyl-2-oxopentanoate + NADPH + H+ (R05068, EC 1.1.1.86). Catalysed by ketol-acid reductoisomerase: ilvC.
9. (R)-2,3-Dihydroxy-3-methylpentanoate => (S)-3-Methyl-2-oxopentanoic acid. (R)-2,3-Dihydroxy-3-methylpentanoate <=> (S)-3-Methyl-2-oxopentanoic acid + H2O (R05070, EC 4.2.1.9). Catalysed by dihydroxy-acid dehydratase: ilvD.
10. (S)-3-Methyl-2-oxopentanoic acid <=> L-Isoleucine. L-Isoleucine + 2-Oxoglutarate <=> (S)-3-Methyl-2-oxopentanoic acid + L-Glutamate (R02199, EC 2.6.1.42). Catalysed by branched-chain amino acid aminotransferase: ilvK.

Leucine biosynthesis, 2-oxoisovalerate => 2-oxoisocaproate (module M00432, complete in this genome):
1. 3-Methyl-2-oxobutanoic acid + Acetyl-CoA => alpha-Isopropylmalate. alpha-Isopropylmalate + CoA <=> Acetyl-CoA + 3-Methyl-2-oxobutanoic acid + H2O (R01213, EC 2.3.3.13). Catalysed by 2-isopropylmalate synthase: leuA (SAMEA4412678_1906).
2. alpha-Isopropylmalate => (2R,3S)-3-Isopropylmalate. alpha-Isopropylmalate <=> 2-Isopropylmaleate + H2O (R03968, EC 4.2.1.33). Catalysed by 3-isopropylmalate/(R)-2-methylmalate dehydratase large subunit: leuC (SAMEA4412678_0199); 3-isopropylmalate/(R)-2-methylmalate dehydratase small subunit: leuD1 (SAMEA4412678_0203). Then: (2R,3S)-3-Isopropylmalate <=> 2-Isopropylmaleate + H2O (R04001, EC 4.2.1.33). Catalysed by 3-isopropylmalate/(R)-2-methylmalate dehydratase large subunit: leuC; 3-isopropylmalate/(R)-2-methylmalate dehydratase small subunit: leuD1.
3. (2R,3S)-3-Isopropylmalate => 4-Methyl-2-oxopentanoate. (2R,3S)-3-Isopropylmalate + NAD+ <=> (2S)-2-Isopropyl-3-oxosuccinate + NADH + H+ (R04426, EC 1.1.1.85). Catalysed by 3-isopropylmalate dehydrogenase: leuB (SAMEA4412678_0210). Then: 4-Methyl-2-oxopentanoate + CO2 <=> (2S)-2-Isopropyl-3-oxosuccinate (R01652). Non-enzymatic.

Isoleucine biosynthesis, pyruvate => 2-oxobutanoate (module M00535, partly present):
1. Pyruvate => (R)-2-Methylmalate. Reaction R07399. No gene is listed for this step.
2. (R)-2-Methylmalate => 2-Methylmaleate. (R)-2-Methylmalate <=> 2-Methylmaleate + H2O (R03896, EC 4.2.1.35). Catalysed by 3-isopropylmalate/(R)-2-methylmalate dehydratase large subunit: leuC; 3-isopropylmalate/(R)-2-methylmalate dehydratase small subunit: leuD1.
3. 2-Methylmaleate => D-erythro-3-Methylmalate. 2-Methylmaleate + H2O <=> D-erythro-3-Methylmalate (R03898, EC 4.2.1.35). Catalysed by 3-isopropylmalate/(R)-2-methylmalate dehydratase large subunit: leuC; 3-isopropylmalate/(R)-2-methylmalate dehydratase small subunit: leuD1.
4. D-erythro-3-Methylmalate => 2-Oxobutanoate. 2-Oxobutanoate + CO2 + NADH + H+ <=> D-erythro-3-Methylmalate + NAD+ (R00994, EC 1.1.1.85). Catalysed by 3-isopropylmalate dehydrogenase: leuB.

Further reactions:
* L-Aspartate => 4-Phospho-L-aspartate. ATP + L-Aspartate <=> ADP + 4-Phospho-L-aspartate (R00480, EC 2.7.2.4). Catalysed by aspartate kinase: lysC (SAMEA4412678_0236).
* 4-Phospho-L-aspartate => L-Aspartate 4-semialdehyde. L-Aspartate 4-semialdehyde + Orthophosphate + NADP+ <=> 4-Phospho-L-aspartate + NADPH + H+ (R02291, EC 1.2.1.11). Catalysed by aspartate-semialdehyde dehydrogenase: asd (SAMEA4412678_1895).
* 2-Oxoglutarate => Succinyl-CoA. 2-Oxoglutarate + CoA + NAD+ <=> Succinyl-CoA + CO2 + NADH + H+ (R08549, EC 1.2.1.105). Catalysed by 2-oxoglutarate dehydrogenase E1 component: sucA (SAMEA4412678_2125); dihydrolipoyl dehydrogenase: lpdA (SAMEA4412678_0913), lpd (SAMEA4412678_0980), pdhD (SAMEA4412678_1047); 2-oxoglutarate dehydrogenase E2 component (dihydrolipoamide succinyltransferase): sucB (SAMEA4412678_2126).
* 2-Oxoadipate => Glutaryl-CoA. 2-Oxoadipate + CoA + NAD+ <=> Glutaryl-CoA + CO2 + NADH + H+ (R01933, EC 1.2.1.-). Catalysed by dihydrolipoyl dehydrogenase: lpdA, lpd, pdhD; 2-oxoglutarate dehydrogenase E2 component (dihydrolipoamide succinyltransferase): sucB.
* Pyruvate => Acetyl-CoA. Pyruvate + CoA + NAD+ <=> Acetyl-CoA + CO2 + NADH + H+ (R00209, EC 1.2.1.104). Catalysed by pyruvate dehydrogenase E1 component: aceE (SAMEA4412678_1522); dihydrolipoyl dehydrogenase: lpdA, lpd, pdhD; pyruvate dehydrogenase E2 component (dihydrolipoyllysine-residue acetyltransferase): aceF (SAMEA4412678_1524).
* 3-Methyl-2-oxobutanoic acid => 2-Methylpropanoyl-CoA. 3-Methyl-2-oxobutanoic acid + CoA + NAD+ <=> 2-Methylpropanoyl-CoA + CO2 + NADH + H+ (R01210, EC 1.2.1.25). Catalysed by dihydrolipoyl dehydrogenase: lpdA, lpd, pdhD.
* 2-Oxobutanoate <=> (S)-2-Aminobutanoate. (S)-2-Aminobutanoate + 2-Oxoglutarate <=> 2-Oxobutanoate + L-Glutamate (R10991, EC 2.6.1.42). Catalysed by branched-chain amino acid aminotransferase: ilvK.
* (S)-3-Methyl-2-oxopentanoic acid => (S)-2-Methylbutanoyl-CoA. (S)-3-Methyl-2-oxopentanoic acid + CoA + NAD+ <=> (S)-2-Methylbutanoyl-CoA + CO2 + NADH + H+ (R03171, EC 1.2.1.25). Catalysed by dihydrolipoyl dehydrogenase: lpdA, lpd, pdhD.
* alpha-Isopropylmalate => (2R,3S)-3-Isopropylmalate. (2R,3S)-3-Isopropylmalate <=> alpha-Isopropylmalate (R10170, EC 4.2.1.33). Catalysed by 3-isopropylmalate/(R)-2-methylmalate dehydratase large subunit: leuC; 3-isopropylmalate/(R)-2-methylmalate dehydratase small subunit: leuD1.
* (2R,3S)-3-Isopropylmalate => 4-Methyl-2-oxopentanoate. (2R,3S)-3-Isopropylmalate + NAD+ <=> 4-Methyl-2-oxopentanoate + CO2 + NADH + H+ (R10052, EC 1.1.1.85). Catalysed by 3-isopropylmalate dehydrogenase: leuB.
* 4-Methyl-2-oxopentanoate <=> L-Leucine. L-Leucine + 2-Oxoglutarate <=> 4-Methyl-2-oxopentanoate + L-Glutamate (R01090, EC 2.6.1.42). Catalysed by branched-chain amino acid aminotransferase: ilvK.
* 4-Methyl-2-oxopentanoate => 3-Methylbutanoyl-CoA. 4-Methyl-2-oxopentanoate + CoA + NAD+ <=> 3-Methylbutanoyl-CoA + CO2 + NADH + H+ (R01651, EC 1.2.1.25). Catalysed by dihydrolipoyl dehydrogenase: lpdA, lpd, pdhD.
* 2-(2'-Methylthio)ethylmalic acid <=> 3-(2'-Methylthio)ethylmalic acid (R08620, EC 4.2.1.170). Catalysed by 3-isopropylmalate/(R)-2-methylmalate dehydratase large subunit: leuC.
* Links 2-Oxo-5-methylthiopentanoic acid and Homomethionine. 2-Oxo-5-methylthiopentanoic acid + L-Amino acid <=> Homomethionine + 2-Oxo acid (R08622, EC 2.6.1.-). Catalysed by branched-chain amino acid aminotransferase: ilvK.
* 2-(3'-Methylthio)propylmalic acid <=> 3-(3'-Methylthio)propylmalic acid (R08624, EC 4.2.1.170). Catalysed by 3-isopropylmalate/(R)-2-methylmalate dehydratase large subunit: leuC.
* Links 2-Oxo-6-methylthiohexanoic acid and Dihomomethionine. 2-Oxo-6-methylthiohexanoic acid + L-Amino acid <=> Dihomomethionine + 2-Oxo acid (R08626, EC 2.6.1.-). Catalysed by branched-chain amino acid aminotransferase: ilvK.
* 2-(4'-Methylthio)butylmalic acid <=> 3-(4'-Methylthio)butylmalic acid (R08628, EC 4.2.1.170). Catalysed by 3-isopropylmalate/(R)-2-methylmalate dehydratase large subunit: leuC.
* 2-(5'-Methylthio)pentylmalic acid <=> 3-(5'-Methylthio)pentylmalic acid (R08634, EC 4.2.1.170). Catalysed by 3-isopropylmalate/(R)-2-methylmalate dehydratase large subunit: leuC.
* 2-(6'-Methylthio)hexylmalic acid <=> 3-(6'-Methylthio)hexylmalic acid (R08641, EC 4.2.1.170). Catalysed by 3-isopropylmalate/(R)-2-methylmalate dehydratase large subunit: leuC.
* 2-(7'-Methylthio)heptylmalic acid <=> 3-(7'-Methylthio)heptylmalic acid (R08645, EC 4.2.1.170). Catalysed by 3-isopropylmalate/(R)-2-methylmalate dehydratase large subunit: leuC.

Modules complete in this genome:
* Valine/isoleucine biosynthesis, pyruvate => valine / 2-oxobutanoate => isoleucine (M00019)
* Citrate cycle, second carbon oxidation, 2-oxoglutarate => oxaloacetate (M00011)
* Leucine biosynthesis, 2-oxoisovalerate => 2-oxoisocaproate (M00432)
* Pyruvate oxidation, pyruvate => acetyl-CoA (M00307)
